Campylobacter jejuni subsp. jejuni CF93-6 (ModelSEED/ProjectNotebooks): Fatty acid biosynthesis
Organism: Campylobacter jejuni subsp. jejuni
31 reactions and 8 genes.
The model file names no subsystems; reactions are grouped by the subsystem or pathway that their identifiers have in BiGG, VMH, KEGG or MetaCyc, so a group may be only a fragment of its pathway.

reaction | equation | compartment | EC | gene rule | PMID
rxn05329: (3R)-3-Hydroxybutanoyl-[acyl-carrier-protein] hydro-lyase | (R)-3-Hydroxybutanoyl-[acyl-carrier protein] ⇌ H2O + But-2-enoyl-[acyl-carrier protein] | cytosol | 4.2.1.58 | peg_1405 | -
rxn05322: Butyryl-[acyl-carrier protein]:malonyl-CoA | NADH + But-2-enoyl-[acyl-carrier protein] + H+ → NAD + Butyryl-ACP | cytosol | 1.3.1.9, 2.3.1.86 | peg_375 | -
rxn05346: butyryl-[acyl-carrier protein]:malonyl-[acyl-carrier-protein] | Butyryl-ACP + Malonyl-acyl-carrierprotein- + H+ → CO2 + 3-Oxohexanoyl-[acp] + ACP | cytosol | 2.3.1.179, 2.3.1.180, 2.3.1.41 | peg_475 or peg_742 or peg_632 | -
rxn05337: (3R)-3-Hydroxyhexanoyl-[acyl-carrier-protein]:NADP+ oxidoreductase | NADP + D-3-Hydroxyhexanoyl-[acp] ⇌ 3-Oxohexanoyl-[acp] + NADPH + H+ | cytosol | 1.1.1.100, 2.3.1.85, 2.3.1.86 | peg_918 or peg_736 | -
rxn05465: malonyl-ACP:[acyl-carrier-protein] transferase | Malonyl-CoA + ACP ⇌ CoA + Malonyl-acyl-carrierprotein- | cytosol | 2.3.1.39, 2.3.1.85, 2.3.1.86 | peg_1252 | -
rxn05350: hexanoyl-[acyl-carrier protein]:malonyl-[acyl-carrier-protein] | Hexanoyl-ACP + Malonyl-acyl-carrierprotein- + H+ → 3-oxooctanoyl-acp + CO2 + ACP | cytosol | 2.3.1.179, 2.3.1.180, 2.3.1.41 | peg_475 or peg_742 or peg_632 | -
rxn05341: (3R)-3-Hydroxyoctanoyl-[acyl-carrier-protein]:NADP+ oxidoreductase | (R)-3-Hydroxyoctanoyl-[acyl-carrier protein] + NADP ⇌ 3-oxooctanoyl-acp + NADPH + H+ | cytosol | 1.1.1.100, 2.3.1.85, 2.3.1.86 | peg_918 or peg_736 | -
rxn05458: hexadecanoyl-ACP:[acyl-carrier-protein] transferase | CoA + hexadecanoyl-acp ⇌ Palmitoyl-CoA + ACP | cytosol | - | peg_1252 | -
rxn05349: acetyl-CoA:[acyl-carrier-protein] S-acetyltransferase | Acetyl-CoA + ACP ⇌ CoA + Acetyl-ACP | cytosol | 2.3.1.179, 2.3.1.180, 2.3.1.38 | peg_475 or peg_742 or peg_632 | -
rxn05347: Acyl-[acyl-carrier-protein]:malonyl-[acyl-carrier-protein] | Malonyl-acyl-carrierprotein- + Acetyl-ACP + H+ → CO2 + ACP + Acetoacetyl-ACP | cytosol | 2.3.1.179, 2.3.1.180, 2.3.1.41 | peg_475 or peg_742 or peg_632 | -
rxn05339: (3R)-3-Hydroxybutanoyl-[acyl-carrier protein]:NADP+ oxidoreductase | (R)-3-Hydroxybutanoyl-[acyl-carrier protein] + NADP ⇌ Acetoacetyl-ACP + NADPH + H+ | cytosol | 1.1.1.100, 2.3.1.85, 2.3.1.86 | peg_918 or peg_736 | -
rxn05343: Octanoyl-[acyl-carrier protein]:malonyl-[acyl-carrier-protein] | Malonyl-acyl-carrierprotein- + Octanoyl-ACP + H+ → CO2 + 3-oxodecanoyl-acp + ACP | cytosol | 2.3.1.179, 2.3.1.180, 2.3.1.41 | peg_475 or peg_742 or peg_632 | -
rxn05338: (3R)-3-Hydroxydecanoyl-[acyl-carrier-protein]:NADP+ oxidoreductase | NADP + (R)-3-Hydroxydecanoyl-[acyl-carrier protein] ⇌ 3-oxodecanoyl-acp + NADPH + H+ | cytosol | 1.1.1.100, 2.3.1.85, 2.3.1.86 | peg_918 or peg_736 | -
rxn05344: Tetradecanoyl-[acyl-carrier protein]:malonyl-[acyl-carrier-protein] | Malonyl-acyl-carrierprotein- + H+ + Myristoyl-ACP → 3-oxohexadecanoyl-acp + CO2 + ACP | cytosol | 2.3.1.179, 2.3.1.180, 2.3.1.41 | peg_475 or peg_742 or peg_632 | -
rxn05336: (3R)-3-Hydroxypalmitoyl-[acyl-carrier-protein]:NADP+ oxidoreductase | NADP + R-3-hydroxypalmitoyl-acyl-carrierprotein- ⇌ 3-oxohexadecanoyl-acp + NADPH + H+ | cytosol | 1.1.1.100, 2.3.1.85, 2.3.1.86 | peg_918 or peg_736 | -
rxn05345: dodecanoyl-[acyl-carrier-protein]:malonyl-[acyl-carrier-protein] | Malonyl-acyl-carrierprotein- + Dodecanoyl-ACP + H+ → 3-oxotetradecanoyl-acp + CO2 + ACP | cytosol | 2.3.1.179, 2.3.1.180, 2.3.1.41 | peg_475 or peg_742 or peg_632 | -
rxn05342: (3R)-3-Hydroxytetradecanoyl-[acyl-carrier-protein]:NADP+ | HMA + NADP ⇌ 3-oxotetradecanoyl-acp + NADPH + H+ | cytosol | 1.1.1.100, 2.3.1.85, 2.3.1.86 | peg_918 or peg_736 | -
rxn05348: Decanoyl-[acyl-carrier protein]:malonyl-[acyl-carrier-protein] | Decanoyl-ACP + Malonyl-acyl-carrierprotein- + H+ → CO2 + 3-oxododecanoyl-acp + ACP | cytosol | 2.3.1.179, 2.3.1.180, 2.3.1.41 | peg_475 or peg_742 or peg_632 | -
rxn05340: (3R)-3-Hydroxydodecanoyl-[acyl-carrier-protein]:NADP+ oxidoreductase | NADP + D-3-Hydroxydodecanoyl-[acp] ⇌ 3-oxododecanoyl-acp + NADPH + H+ | cytosol | 1.1.1.100, 2.3.1.85, 2.3.1.86 | peg_918 or peg_736 | -
rxn05331: (3R)-3-Hydroxybutanoyl-[acyl-carrier-protein] hydro-lyase | D-3-Hydroxydodecanoyl-[acp] ⇌ H2O + (2E)-Dodecenoyl-[acp] | cytosol | 2.3.1.85, 2.3.1.86, 4.2.1.58 | peg_1405 | -
rxn05324: Dodecanoyl-[acyl-carrier protein]:malonyl-CoA | NADH + (2E)-Dodecenoyl-[acp] + H+ → NAD + Dodecanoyl-ACP | cytosol | 1.3.1.9, 2.3.1.86 | peg_375 | -
rxn05332: (3R)-3-Hydroxypalmitoyl-[acyl-carrier-protein] hydro-lyase | R-3-hydroxypalmitoyl-acyl-carrierprotein- ⇌ H2O + (2E)-Hexadecenoyl-[acp] | cytosol | 2.3.1.85, 2.3.1.86, 4.2.1.61 | peg_1405 | -
rxn05328: Hexadecanoyl-[acyl-carrier protein]:malonyl-CoA | NADH + H+ + (2E)-Hexadecenoyl-[acp] → NAD + hexadecanoyl-acp | cytosol | 1.3.1.9, 2.3.1.86 | peg_375 | -
rxn05333: (3R)-3-Hydroxybutanoyl-[acyl-carrier-protein] hydro-lyase | (R)-3-Hydroxydecanoyl-[acyl-carrier protein] ⇌ H2O + (2E)-Decenoyl-[acp] | cytosol | 2.3.1.85, 2.3.1.86, 4.2.1.58 | peg_1405 | -
rxn05327: Decanoyl-[acyl-carrier protein]:malonyl-CoA | (2E)-Decenoyl-[acp] + NADH + H+ → NAD + Decanoyl-ACP | cytosol | 1.3.1.9, 2.3.1.86 | peg_375 | -
rxn05334: (3R)-3-Hydroxybutanoyl-[acyl-carrier-protein] hydro-lyase | (R)-3-Hydroxyoctanoyl-[acyl-carrier protein] ⇌ H2O + (2E)-Octenoyl-[acp] | cytosol | 2.3.1.85, 2.3.1.86, 4.2.1.58 | peg_1405 | -
rxn05325: Octanoyl-[acyl-carrier protein]:malonyl-CoA | NADH + (2E)-Octenoyl-[acp] + H+ → NAD + Octanoyl-ACP | cytosol | 1.3.1.9, 2.3.1.86 | peg_375 | -
rxn05330: (3R)-3-Hydroxybutanoyl-[acyl-carrier-protein] hydro-lyase | D-3-Hydroxyhexanoyl-[acp] ⇌ H2O + (2E)-Hexenoyl-[acp] | cytosol | 2.3.1.85, 2.3.1.86, 4.2.1.58 | peg_1405 | -
rxn05326: Hexanoyl-[acyl-carrier protein]:malonyl-CoA | NADH + (2E)-Hexenoyl-[acp] + H+ → NAD + Hexanoyl-ACP | cytosol | 1.3.1.9, 2.3.1.86 | peg_375 | -
rxn05335: (3R)-3-Hydroxypalmitoyl-[acyl-carrier-protein] hydro-lyase | HMA ⇌ H2O + (2E)-Tetradecenoyl-[acp] | cytosol | 2.3.1.85, 2.3.1.86, 4.2.1.59 | peg_1405 | -
rxn05323: Tetradecanoyl-[acyl-carrier protein]:malonyl-CoA | NADH + (2E)-Tetradecenoyl-[acp] + H+ → NAD + Myristoyl-ACP | cytosol | 1.3.1.9, 2.3.1.86 | peg_375 | -